Pathway: Glycerolipid metabolism - Sphingopyxis sp. 113P3
KEGG pathway sphp00561
Organism: Sphingopyxis sp. 113P3 (Prokaryotes > Bacteria > Alphaproteobacteria > Sphingopyxis)
Derived from the reference map by orthology, which does not show that the pathway is active here.
Class: Metabolism > Lipid metabolism

Acylglycerol degradation (module M00098, complete in this genome):
1) Triacylglycerol => 1,2-Diacyl-sn-glycerol. Triacylglycerol + H2O <=> 1,2-Diacyl-sn-glycerol + Fatty acid (R02250, EC 3.1.1.3). Catalysed by TAG lipase / steryl ester hydrolase / phospholipase A2 / LPA acyltransferase: LH20_13880.
2) 1,2-Diacyl-sn-glycerol => 1-Acylglycerol. 1,2-Diacyl-sn-glycerol + H2O <=> 1-Acylglycerol + Fatty acid (R02687, EC 3.1.1.3). Catalysed by TAG lipase / steryl ester hydrolase / phospholipase A2 / LPA acyltransferase: LH20_13880.
3) 1-Acylglycerol => Glycerol. 1-Acylglycerol + H2O <=> Glycerol + Fatty acid (R01351, EC 3.1.1.23). Catalysed by acylglycerol lipase: LH20_13875.

Further reactions:
- sn-Glycerol 3-phosphate => 1-Acyl-sn-glycerol 3-phosphate. sn-Glycerol 3-phosphate + Acyl-CoA <=> 1-Acyl-sn-glycerol 3-phosphate + CoA (R00851, EC 2.3.1.15). Catalysed by glycerol-3-phosphate O-acyltransferase: LH20_13890.
- 1-Acyl-sn-glycerol 3-phosphate => Phosphatidate. Phosphatidate + CoA <=> 1-Acyl-sn-glycerol 3-phosphate + Acyl-CoA (R02241, EC 2.3.1.51). Catalysed by 1-acyl-sn-glycerol-3-phosphate acyltransferase: LH20_20750; TAG lipase / steryl ester hydrolase / phospholipase A2 / LPA acyltransferase: LH20_13880.
- 1,2-Diacyl-sn-glycerol => Triacylglycerol. Triacylglycerol + CoA <=> 1,2-Diacyl-sn-glycerol + Acyl-CoA (R02251, EC 2.3.1.20). Catalysed by wax synthase / diacylglycerol O-acyltransferase: LH20_03440, LH20_13320, LH20_13885.
- Glycerol => sn-Glycerol 3-phosphate. ATP + Glycerol <=> ADP + sn-Glycerol 3-phosphate (R00847, EC 2.7.1.30). Catalysed by glycerol kinase: LH20_13935.
- Acyl phosphate + sn-Glycerol 3-phosphate => 1-Acyl-sn-glycerol 3-phosphate. Acyl phosphate + sn-Glycerol 3-phosphate <=> 1-Acyl-sn-glycerol 3-phosphate + Orthophosphate (R12241, EC 2.3.1.275). Catalysed by acyl phosphate:glycerol-3-phosphate acyltransferase: LH20_11640.
- D-Glyceraldehyde <=> D-Glycerate. D-Glyceraldehyde + NAD+ + H2O <=> D-Glycerate + NADH + H+ (R01752, EC 1.2.1.3). Catalysed by aldehyde dehydrogenase (NAD+): LH20_13080, LH20_16385, LH20_19520.
- Acyl-[acyl-carrier protein] => Acyl phosphate. Acyl-[acyl-carrier protein] + Orthophosphate <=> Acyl phosphate + Acyl-carrier protein (R12240, EC 2.3.1.274). Catalysed by phosphate acyltransferase: LH20_09490.

Modules complete in this genome:
- Acylglycerol degradation (M00098)
